Urea cycle in Streptococcus pneumoniae EU NP05
Subsystem of AGORA2 Streptococcus pneumoniae EU NP05, a genome-scale metabolic model of Streptococcus pneumoniae EU NP05, version 2.01. It holds 4 reactions and 2 genes.

1. L-Glutamate 5-Semialdehyde Dehydratase (Spontaneous) (G5SADs)
   L-Glutamate 5-semialdehyde -> 1-Pyrroline-5-carboxylate + H2O + H+  (cytosol)

2. ornithine carbamoyltransferase (OCBT), EC 2.1.3.3
   Carbamoyl phosphate + Ornithine <-> L-citrulline + H+ + phosphate  (cytosol)
   Genes: 760881.3.2090_21.peg

3. Ornithine Decarboxylase (ORNDC), EC 4.1.1.17
   H+ + Ornithine -> CO2 + Putrescine  (cytosol)

4. Spermidine Synthase (SPMS), EC 2.5.1.16
   S-Adenosylmethioninamine + Putrescine -> 5-Methylthioadenosine + H+ + Spermidine  (cytosol)
   Genes: CN25_RS07590

Genes: 760881.3.2090_21.peg, CN25_RS07590